Monobactam biosynthesis in an organism or community that the file does not name
Subsystem of workspaceSIIIKEstillAddingMetsAndMBs12thSep (franciscozorrilla/Chalmers-iGEM2018), a genome-scale metabolic model of an organism or community that the file does not name. It holds 3 reactions and 3 genes.

1. aspartate kinase (r_0215), EC 2.7.2.4
   ATP + L-aspartate -> 4-phospho-L-aspartate + ADP  (system)
   Genes: KQC44364.1
   Note: Included by getModelFromHomology

2. aspartate-semialdehyde dehydrogenase (r_0219), EC 1.2.1.11
   4-phospho-L-aspartate + H+ + NADPH -> L-aspartate 4-semialdehyde + NADP(+) + phosphate  (system)
   Genes: KQC44820.1
   Note: Included by getModelFromHomology

3. sulfate adenylyltransferase (r_1025), EC 2.7.7.4
   ATP + H+ + sulphate -> 5'-adenylyl sulfate + diphosphate  (system)
   Genes: KQC42964.1
   Note: Included by getModelFromHomology

Genes: KQC44364.1, KQC44820.1, KQC42964.1